# Cardiolipin Biosynthesis CL(18:0/18:4(6Z,9Z,12Z,15Z)/22:6(4Z,7Z,10Z,13Z,16Z,19Z)/16:0) (SMP0212968)

Organism: Homo sapiens
Category: Metabolite Pathway / Metabolic

## Summary
Cardiolipin (CL) is an important component of the inner mitochondrial membrane where it constitutes about 20% of the total lipid composition. It is essential for the optimal function of numerous enzymes that are involved in mitochondrial energy metabolism (Wikipedia). Cardiolipin biosynthesis occurs mainly in the mitochondria, but there also exists an alternative synthesis route for CDP-diacylglycerol that takes place in the endoplasmic reticulum. This second route may supplement this pathway. All membrane-localized enzymes are coloured dark green in the image. First, dihydroxyacetone phosphate (or glycerone phosphate) from glycolysis is used by the cytosolic enzyme glycerol-3-phosphate dehydrogenase [NAD(+)] to synthesize sn-glycerol 3-phosphate. Second, the mitochondrial outer membrane enzyme glycerol-3-phosphate acyltransferase esterifies an acyl-group to the sn-1 position of sn-glycerol 3-phosphate to form 1-acyl-sn-glycerol 3-phosphate (lysophosphatidic acid or LPA). Third, the enzyme 1-acyl-sn-glycerol-3-phosphate acyltransferase converts LPA into phosphatidic acid (PA or 1,2-diacyl-sn-glycerol 3-phosphate) by esterifying an acyl-group to the sn-2 position of the glycerol backbone. PA is then transferred to the inner mitochondrial membrane to continue cardiolipin synthesis. Fourth, magnesium-dependent phosphatidate cytidylyltransferase catalyzes the conversion of PA into CDP-diacylglycerol. Fifth, CDP-diacylglycerol--glycerol-3-phosphate 3-phosphatidyltransferase synthesizes phosphatidylglycerophosphate (PGP). Sixth, phosphatidylglycerophosphatase and protein-tyrosine phosphatase dephosphorylates PGP to form phosphatidylglycerol (PG). Last, cardiolipin synthase catalyzes the synthesis of cardiolipin by transferring a phosphatidyl group from a second CDP-diacylglycerol to PG. It requires a divalent metal cation cofactor.

## Proteins
Glycerol-3-phosphate dehydrogenase [NAD(+)], cytoplasmic (GPD1, P21695); 1-Acyl-sn-glycerol-3-phosphate acyltransferase epsilon (AGPAT5, Q9NUQ2); Phosphatidate cytidylyltransferase 2 (CDS2, O95674); CDP-diacylglycerol--glycerol-3-phosphate 3-phosphatidyltransferase, mitochondrial (PGS1, Q32NB8); Phosphatidylglycerophosphatase and protein-tyrosine phosphatase 1 (PTPMT1, Q8WUK0); Cardiolipin synthase (CRLS1, Q9UJA2)

## Metabolites
CDP-DG(22:6(4Z,7Z,10Z,13Z,16Z,19Z)/16:0); Cytidine monophosphate; Cytidine triphosphate; Dihydroxyacetone phosphate; Glycerol 3-phosphate; Heptadecanoyl-CoA; LysoPA(18:0/0:0); NAD; NADH; PA(18:0/18:4(6Z,9Z,12Z,15Z)); PG(16:0/16:0); Stearidonoyl-CoA

## Reactions among these elements
1. Dihydroxyacetone phosphate + NADH => Glycerol 3-phosphate + NAD; catalysed by Glycerol-3-phosphate dehydrogenase [NAD(+)], cytoplasmic (GPD1)
2. LysoPA(18:0/0:0) + Stearidonoyl-CoA => Coenzyme A + PA(18:0/18:4(6Z,9Z,12Z,15Z)); catalysed by 1-Acyl-sn-glycerol-3-phosphate acyltransferase epsilon

## References
PMID 16678169, PMID 21173190, PMID 22409430, PMID 18238778, PMID 24549054, PMID 7772607, PMID 14702039, PMID 17974005